Reactions with no subsystem in Streptococcus mutans serotype c (strain ATCC 700610 / UA159) (part 3 of 4)
Subsystem of Path2Models BMID000000141469, a genome-scale metabolic model of Streptococcus mutans serotype c (strain ATCC 700610 / UA159). It holds 564 reactions and 294 genes.

- H2O + GTP ⇌ H(+) + formate + 7,8-dihydroneopterin 3'-triphosphate(4-) in the intracellular. GTP 7,8-8,9-dihydrolase (EC 3.5.4.16), encoded by MetaCyc_GC7Z_921_MONOMER. KEGG R00424.
- formate + propanoyl-CoA ⇌ CoA + 2-oxobutanoate in the intracellular. MNXR61996_i (EC 2.3.1.-), encoded by MetaCyc_GC7Z_404_MONOMER.
- a tetrahydrofolate-glutamate + ATP + L-glutamate ⇌ a tetrahydrofolate-glutamate + ADP + phosphate in the intracellular. MNXR37108_i (EC 6.3.2.17), encoded by MetaCyc_GC7Z_805_MONOMER or MetaCyc_GC7Z_920_MONOMER.
- L-glutamate + N-acetylglutaminylglutamine amide ⇌ L-glutamine zwitterion + N-acetylglutaminylglutamine in the intracellular. MNXR63001_i, encoded by MetaCyc_GC7Z_1166_MONOMER.
- H(+) + CoA + H2O + N-acetylglutaminylglutamine ⇌ acetyl-CoA(4-) + 2 L-glutamine zwitterion in the intracellular. MNXR63000_i, no gene assigned.
- 2 H2O + acetyl-CoA(4-) ⇌ 5 H(+) + CoA + glyoxylate in the intracellular. MNXR22522_i, no gene assigned.
- H(+) + ADP + phosphate + malonyl-CoA ⇌ acetyl-CoA(4-) + ATP + bicarbonate in the intracellular. MNXR61852_i (EC 6.4.1.2), encoded by MetaCyc_GC7Z_966_MONOMER or MetaCyc_GC7Z_1622_MONOMER or MetaCyc_GC7Z_1623_MONOMER or MetaCyc_GC7Z_1624_MONOMER or MetaCyc_GC7Z_1626_MONOMER.
- H(+) + a carboxylated-biotinylated [BCCP dimer] + ADP + phosphate ⇌ ATP + bicarbonate + a biotinylated [BCCP dimer] in the intracellular. MNXR20175_i (EC 6.3.4.14), no gene assigned.
- 2 H(+) + carbamoyl phosphate(2-) + 2 ADP + phosphate ⇌ NH4(+) + 2 ATP + bicarbonate in the intracellular. R07641 (EC 6.3.4.16, 6.3.5.5), encoded by MetaCyc_GC7Z_825_MONOMER or MetaCyc_GC7Z_826_MONOMER. KEGG R07641.
- oxaloacetate + phosphate ⇌ bicarbonate + phosphoenolpyruvate in the intracellular. MNXR6776_i (EC 4.1.1.31), encoded by MetaCyc_GC7Z_691_MONOMER.
- pyruvate + glycerone phosphate ⇌ glycerone + phosphoenolpyruvate in the intracellular. Phosphoenolpyruvate:glycerone phosphotransferase (EC 2.7.1.121), no gene assigned. KEGG R01012.
- H(+) + NH4(+) ⇌ NH4(+) in the intracellular. MNXR24226_i, no gene assigned.
- H2O + 4-aminoimidazole ⇌ 2 H(+) + NH4(+) + 4-imidazolone in the intracellular. MNXR37249_i (EC 3.5.4.8), no gene assigned.
- H(+) + H2O + 4-imidazolone ⇌ N-formimidoylglycine zwitterion in the intracellular. MNXR37275_i (EC 3.5.2.-), no gene assigned.
- 2 a biotinylated [BCCP monomer] ⇌ a biotinylated [BCCP dimer] in the intracellular. MNXR22800_i, no gene assigned.
- a biotinylated [BCCP dimer] + malonyl-CoA ⇌ a carboxylated-biotinylated [BCCP dimer] + acetyl-CoA(4-) in the intracellular. MNXR63875_i (EC 6.4.1.2), encoded by MetaCyc_GC7Z_1622_MONOMER or MetaCyc_GC7Z_1623_MONOMER or MetaCyc_GC7Z_1624_MONOMER or MetaCyc_GC7Z_1626_MONOMER.
- CoA + 3-oxo-5,6-dehydrosuberyl-CoA ⇌ acetyl-CoA(4-) + 2,3-dehydroadipyl-CoA in the intracellular. MNXR63950_i (EC 2.3.1.16, 2.3.1.n11), no gene assigned.
- H2O + 2,3-dehydroadipyl-CoA ⇌ 3-hydroxyadipyl-CoA in the intracellular. MNXR63951_i (EC 4.2.1.17), encoded by MetaCyc_GC7Z_1634_MONOMER.
- CoA + 3-oxoadipyl-CoA(5-) ⇌ acetyl-CoA(4-) + succinyl-CoA in the intracellular. MNXR63213_i (EC 2.3.1.174), no gene assigned.
- H2O + gly-gln ⇌ glycine + L-glutamine zwitterion in the intracellular. MNXR63972_i (EC 3.4.13.18), encoded by MetaCyc_GC7Z_1234_MONOMER.
- L-proline + glycine ⇌ Gly-Pro + H2O in the intracellular. MNXR55045_i (EC 3.4.11.2, 3.4.13.18, 3.4.13.9, 3.4.24.54), encoded by MetaCyc_GC7Z_1234_MONOMER.
- H2O + gly-asp ⇌ glycine + L-aspartate(1-) in the intracellular. MNXR63975_i (EC 3.4.13.18), encoded by MetaCyc_GC7Z_1234_MONOMER.
- H(+) + canavaninosuccinate + diphosphate(3-) + AMP ⇌ O-ureidohomoserine + ATP + L-aspartate(1-) in the intracellular. MNXR20784_i (EC 6.3.4.5), encoded by MetaCyc_GC7Z_339_MONOMER.
- an L-amino acid + L-aspartate(1-) ⇌ a dipetide with aspartate at N-terminal + H2O in the intracellular. MNXR36924_i (EC 3.4.13.21), encoded by MetaCyc_GC7Z_1177_MONOMER or MetaCyc_GC7Z_1490_MONOMER.
- H2O + gly-asn ⇌ L-asparagine zwitterion + glycine in the intracellular. MNXR63971_i (EC 3.4.13.18), encoded by MetaCyc_GC7Z_1234_MONOMER.
- H2O + Asn-tRNA(Asn) ⇌ 2 H(+) + L-asparagine zwitterion + tRNA(Asn) in the intracellular. MNXR62606_i (EC 3.1.1.29), encoded by MetaCyc_GC7Z_5_MONOMER.
- H(+) + NADPH + a trans tetradec-2-enoyl-[acp] ⇌ NADP(+) + a myristoyl-[acp] in the intracellular. MNXR23880_i (EC 1.3.1.39), no gene assigned.
- H(+) + NADPH + a trans hex-2-enoyl-[acp] ⇌ NADP(+) + a hexanoyl-[acp] in the intracellular. MNXR23866_i (EC 1.3.1.39), encoded by MetaCyc_GC7Z_1262_MONOMER.
- H(+) + NADPH + a trans dodec-2-enoyl-[acp] ⇌ NADP(+) + a dodecanoyl-[acp] in the intracellular. MNXR23876_i (EC 1.3.1.39), encoded by MetaCyc_GC7Z_1262_MONOMER.
- H(+) + a trans-2-enoyl-[acyl-carrier protein] + NADPH ⇌ NADP(+) + acyl-[acyl-carrier protein] in the intracellular. Acyl-[acyl-carrier protein]:NADP+ oxidoreductase (EC 1.3.1.10, 1.3.1.39), encoded by MetaCyc_GC7Z_1262_MONOMER. KEGG R01404.
- H(+) + NADPH + a trans hexadecenoyl-[acp] ⇌ a palmitoyl-[acp] + NADP(+) in the intracellular. MNXR23883_i (EC 1.3.1.39), no gene assigned.
- H(+) + NADH(2-) + a trans hexadecenoyl-[acp] ⇌ a palmitoyl-[acp] + NAD(+) in the intracellular. MNXR23954_i (EC 1.3.1.9), no gene assigned.
- H2O + fluoroacetaldehyde + NAD(+) ⇌ 2 H(+) + NADH(2-) + fluoroacetate in the intracellular. fluoroacetaldehyde:NAD+ oxidoreductase (EC 1.2.1.69), no gene assigned. KEGG R07156.
- NADH(2-) + H2O ⇌ (6S)-6beta-hydroxy-1,4,5,6-tetrahydronicotinamide adenine dinucleotide in the intracellular. MNXR22348_i, no gene assigned.
- NADH(2-) + H2O ⇌ (6R)-6beta-hydroxy-1,4,5,6-tetrahydronicotinamide adenine dinucleotide in the intracellular. MNXR22349_i, no gene assigned.
- 2 H(+) + NADH(2-) + urate ⇌ 9H-xanthine + H2O + NAD(+) in the intracellular. MNXR26379_i (EC 1.17.1.4), no gene assigned.
- NAD(+) ⇌ cyclic ADP-ribose: C15H20N5O13P2 + nicotinamide in the intracellular. RXN-13872, no gene assigned.
- cyclic ADP-ribose: C15H20N5O13P2 + H2O ⇌ ADP-D-ribose + H(+) in the intracellular. RXN-13873, no gene assigned.
- DNA + NAD(+) + (deoxynucleotides)(m) ⇌ AMP + beta-nicotinamide D-ribonucleotide + (deoxynucleotides)(m) in the intracellular. MNXR61938_i (EC 6.5.1.2), encoded by MetaCyc_GC7Z_1447_MONOMER.
- (-)-ureidoglycolate + NAD(+) ⇌ oxalurate + NADH(2-) + H(+) in the intracellular. RXN0-7024, no gene assigned.
- H(+) + NADH(2-) + 2-methylbutanal ⇌ 2-methylbutan-1-ol + NAD(+) in the intracellular. MNXR22908_i (EC 1.1.1.1), encoded by MetaCyc_GC7Z_154_MONOMER or MetaCyc_GC7Z_1764_MONOMER or MetaCyc_GC7Z_130_MONOMER.
- H(+) + NADH(2-) + 3-indoleglycolaldehyde ⇌ NAD(+) + indole-3-glycol in the intracellular. MNXR22689_i (EC 1.1.1.1), encoded by MetaCyc_GC7Z_154_MONOMER or MetaCyc_GC7Z_1764_MONOMER or MetaCyc_GC7Z_130_MONOMER.
- H(+) + NADH(2-) + (5-hydroxyindol-3-yl)acetaldehyde ⇌ NAD(+) + 5-hydroxytryptophol in the intracellular. MNXR21032_i (EC 1.1.1.1), encoded by MetaCyc_GC7Z_154_MONOMER or MetaCyc_GC7Z_1764_MONOMER or MetaCyc_GC7Z_130_MONOMER.
- H(+) + NADH(2-) + 3-methylbutanal ⇌ isoamylol + NAD(+) in the intracellular. 3-Methylbutanol:NAD(P) oxidoreductase (EC 1.1.1.1, 1.1.1.265), encoded by MetaCyc_GC7Z_154_MONOMER or MetaCyc_GC7Z_1764_MONOMER or MetaCyc_GC7Z_130_MONOMER. KEGG R05685.
- phytol + NAD(+) ⇌ phytenal: C20H38O + NADH(2-) + H(+) in the intracellular. RXN66-478, encoded by MetaCyc_GC7Z_154_MONOMER or MetaCyc_GC7Z_1764_MONOMER or MetaCyc_GC7Z_130_MONOMER.
- H(+) + NADH(2-) + 3-methoxy-4-hydroxyphenylglycolaldehyde ⇌ 3-methoxy-4-hydroxyphenylglycol + NAD(+) in the intracellular. MNXR21100_i (EC 1.1.1.1), encoded by MetaCyc_GC7Z_154_MONOMER or MetaCyc_GC7Z_1764_MONOMER or MetaCyc_GC7Z_130_MONOMER.
- H(+) + NADH(2-) + ketone ⇌ a secondary alcohol + NAD(+) in the intracellular. Secondary_alcohol:NAD+ oxidoreductase (EC 1.1.1.1, 1.1.1.-), encoded by MetaCyc_GC7Z_154_MONOMER or MetaCyc_GC7Z_1764_MONOMER or MetaCyc_GC7Z_130_MONOMER. KEGG R00624.
- H(+) + an enoylpimelyl-[acp] methyl ester + NADPH ⇌ a pimelyl-[acp] methyl ester + NADP(+) in the intracellular. MNXR21512_i (EC 1.3.1.10), encoded by MetaCyc_GC7Z_1262_MONOMER.
- a stearoyl-[acp] + NADP(+) ⇌ a trans-octadec-2-enoyl-[acp] + NADPH + H(+) in the intracellular. RXN3O-5293, no gene assigned.
- H(+) + oxalatosuccinate(3-) + NADPH ⇌ D-threo-isocitrate(3-) + NADP(+) in the intracellular. MNXR5632_i (EC 1.1.1.-, 1.1.1.42), encoded by MetaCyc_GC7Z_656_MONOMER.
- H2O + cis-aconitate(3-) ⇌ D-threo-isocitrate(3-) in the intracellular. MNXR444_i (EC 4.2.1.3), encoded by MetaCyc_GC7Z_654_MONOMER.
- citrate ⇌ D-threo-isocitrate(3-) in the intracellular. RXN-14047, encoded by MetaCyc_GC7Z_654_MONOMER.
- H(+) + (S)-2-hydroxy-2-ethyl-3-oxobutanoate + NADPH ⇌ (2R,3R)-2,3-dihydroxy-3-methylpentanoate + NADP(+) in the intracellular. MNXR3146_i (EC 1.1.1.86), encoded by MetaCyc_GC7Z_250_MONOMER.
- 2 H(+) + NADPH + 4-oxo-4-(pyridin-3-yl)butanoate ⇌ 4-oxo-4-(pyridin-3-yl)butanal + H2O + NADP(+) in the intracellular. 3-succinoylsemialdehyde-pyridine dehydrogenase (EC 1.2.1.83), no gene assigned. KEGG R10105.
- H2O + dioxygen + pseudooxynicotine ⇌ 4-oxo-4-(pyridin-3-yl)butanal + hydrogen peroxide + methylammonium in the intracellular. pesudooxynicotine oxidase (EC 1.4.3.24), no gene assigned. KEGG R10103.
- (4S)-4-hydroxy-2,3,4,5-tetrahydro-(2S)-dipicolinate + NADPH + H(+) ⇌ (S)-2,3,4,5-tetrahydrodipicolinate(2-) + NADP(+) + H2O in the intracellular. RXN-14014, encoded by MetaCyc_GC7Z_863_MONOMER.
- 6-phospho-beta-D-galactoside + H2O ⇌ D-galactose 6-phosphate + a primary alcohol in the intracellular. 6-Phospho-beta-D-galactoside 6-phosphogalactohydrolase (EC 3.2.1.85), encoded by MetaCyc_GC7Z_1399_MONOMER. KEGG R03255.
- thioredoxin ⇌ thioredoxin disulfide + 2 e(-) in the intracellular. MNXR64198_i, no gene assigned.
- thioredoxin + a protein-L-methionine-(S)-S-oxide ⇌ thioredoxin disulfide + H2O + L-methionine zwitterion in the intracellular. MNXR63596_i (EC 1.8.4.11), encoded by MetaCyc_GC7Z_1518_MONOMER.
- H2O + a protein with N-terminal methionine ⇌ L-methionine zwitterion + a peptide in the intracellular. MNXR61744_i (EC 3.4.11.18), encoded by MetaCyc_GC7Z_1458_MONOMER.
- H2O + a peptide with a leader sequence ⇌ a leader sequence + a peptide in the intracellular. MNXR61786_i (EC 3.4.21.89), encoded by MetaCyc_GC7Z_532_MONOMER or MetaCyc_GC7Z_1127_MONOMER or MetaCyc_GC7Z_1770_MONOMER.
- H2O + protein polypeptide chain ⇌ a peptide + dipeptide in the intracellular. MNXR61754_i (EC 3.4.14.11), encoded by MetaCyc_GC7Z_399_MONOMER.
- H2O + dipeptide ⇌ an L-amino acid in the intracellular. MNXR61749_i (EC 3.4.13.17, 3.4.13.18, 3.4.13.4, 3.4.13.5), encoded by MetaCyc_GC7Z_1234_MONOMER.
- H2O + protein polypeptide chain ⇌ an L-amino acid + a peptide in the intracellular. MNXR61741_i (EC 3.4.11.-, 3.4.11.13, 3.4.11.22, 3.4.11.23), encoded by MetaCyc_GC7Z_1751_MONOMER.
- H2O + a peptide ⇌ an L-amino acid + a peptide in the intracellular. MNXR61739_i (EC 3.4.11.1, 3.4.11.14, 3.4.11.16, 3.4.11.9, 3.4.16.5, 3.4.17.1, 3.4.17.18, 3.4.17.19), encoded by MetaCyc_GC7Z_1751_MONOMER.
- H2O + tripeptide ⇌ an L-amino acid + dipeptide in the intracellular. MNXR61746_i (EC 3.4.11.4), encoded by MetaCyc_GC7Z_674_MONOMER.
- H2O + a O-sialoglycoprotein ⇌ a peptide in the intracellular. MNXR61809_i (EC 3.4.24.57), encoded by MetaCyc_GC7Z_391_MONOMER.
- protein polypeptide chain ⇌ a peptide in the intracellular. MNXR61742_i (EC 3.4.11.15, 3.4.11.20, 3.4.11.21, 3.4.11.3, 3.4.11.6, 3.4.18.1, 3.4.21.-, 3.4.21.1, 3.4.21.10, 3.4.21.100, 3.4.21.102, 3.4.21.103, 3.4.21.106, 3.4.21.107, 3.4.21.108, 3.4.21.109, 3.4.21.112, 3.4.21.117, 3.4.21.118, 3.4.21.12, 3.4.21.19, 3.4.21.2, 3.4.21.20, 3.4.21.25, 3.4.21.26, 3.4.21.3, 3.4.21.34, 3.4.21.35, 3.4.21.36, 3.4.21.37, 3.4.21.39, 3.4.21.4, 3.4.21.48, 3.4.21.49, 3.4.21.50, 3.4.21.53, 3.4.21.57, 3.4.21.59, 3.4.21.61, 3.4.21.62, 3.4.21.63, 3.4.21.64, 3.4.21.65, 3.4.21.66, 3.4.21.67, 3.4.21.70, 3.4.21.71, 3.4.21.76, 3.4.21.78, 3.4.21.79, 3.4.21.80, 3.4.21.81, 3.4.21.82, 3.4.21.90, 3.4.21.91, 3.4.21.92, 3.4.21.93, 3.4.21.94, 3.4.21.96, 3.4.21.97, 3.4.21.99, 3.4.22.1, 3.4.22.10, 3.4.22.15, 3.4.22.16, 3.4.22.2, 3.4.22.25, 3.4.22.27, 3.4.22.3, 3.4.22.30, 3.4.22.31, 3.4.22.32, 3.4.22.33, 3.4.22.34, 3.4.22.35, 3.4.22.37, 3.4.22.38, 3.4.22.39, 3.4.22.41, 3.4.22.42, 3.4.22.43, 3.4.22.44, 3.4.22.46, 3.4.22.47, 3.4.22.48, 3.4.22.50, 3.4.22.51, 3.4.22.52, 3.4.22.6, 3.4.22.67, 3.4.22.7, 3.4.22.8, 3.4.23.1, 3.4.23.12, 3.4.23.16, 3.4.23.18, 3.4.23.19, 3.4.23.2, 3.4.23.20, 3.4.23.21, 3.4.23.22, 3.4.23.23, 3.4.23.24, 3.4.23.25, 3.4.23.26, 3.4.23.28, 3.4.23.29, 3.4.23.3, 3.4.23.30, 3.4.23.31, 3.4.23.32, 3.4.23.34, 3.4.23.40, 3.4.23.41, 3.4.23.42, 3.4.23.44, 3.4.23.47, 3.4.23.49, 3.4.23.5, 3.4.24.1, 3.4.24.11, 3.4.24.12, 3.4.24.15, 3.4.24.17, 3.4.24.18, 3.4.24.20, 3.4.24.21, 3.4.24.22, 3.4.24.23, 3.4.24.24, 3.4.24.25, 3.4.24.26, 3.4.24.27, 3.4.24.28, 3.4.24.29, 3.4.24.30, 3.4.24.31, 3.4.24.33, 3.4.24.34, 3.4.24.35, 3.4.24.36, 3.4.24.37, 3.4.24.38, 3.4.24.39, 3.4.24.40, 3.4.24.41, 3.4.24.42, 3.4.24.43, 3.4.24.44, 3.4.24.45, 3.4.24.46, 3.4.24.47, 3.4.24.48, 3.4.24.49, 3.4.24.50, 3.4.24.51, 3.4.24.52, 3.4.24.53, 3.4.24.54, 3.4.24.6, 3.4.24.60, 3.4.24.61, 3.4.24.62, 3.4.24.63, 3.4.24.65, 3.4.24.66, 3.4.24.67, 3.4.24.69, 3.4.24.72, 3.4.24.73, 3.4.24.74, 3.4.24.78, 3.4.24.81, 3.4.24.83, 3.4.24.85, 3.4.25.1, 5.3.4.1), encoded by MetaCyc_GC7Z_2041_MONOMER or MetaCyc_GC7Z_732_MONOMER or MetaCyc_GC7Z_733_MONOMER or MetaCyc_GC7Z_1074_MONOMER or MetaCyc_GC7Z_629_MONOMER.
- H2O + protein polypeptide chain ⇌ a peptide in the intracellular. MNXR61807_i (EC 3.4.24.-, 3.4.24.55, 3.4.24.76, 3.4.24.77), encoded by MetaCyc_GC7Z_732_MONOMER or MetaCyc_GC7Z_733_MONOMER.
- oligopeptide ⇌ a peptide in the intracellular. MNXR61783_i (EC 3.4.21.83, 3.4.24.16, 3.4.24.70), encoded by MetaCyc_GC7Z_732_MONOMER or MetaCyc_GC7Z_733_MONOMER.
- thioredoxin + ribonucleoside diphosphate ⇌ thioredoxin disulfide + H2O + 2'-deoxyribonucleoside diphosphate in the intracellular. 2'-Deoxyribonucleoside diphosphate:oxidized-thioredoxin 2'-oxidoreductase (EC 1.17.4.1), encoded by MetaCyc_GC7Z_942_MONOMER or MetaCyc_GC7Z_651_MONOMER or MetaCyc_GC7Z_652_MONOMER. KEGG R04294.
- thioredoxin + ribonucleoside triphosphate ⇌ thioredoxin disulfide + H2O + 2'-deoxyribonucleoside triphosphate in the intracellular. 2'-Deoxyribonucleoside triphosphate:oxydized-thioredoxin 2'-oxidoreductase (EC 1.17.4.2), encoded by MetaCyc_GC7Z_942_MONOMER or MetaCyc_GC7Z_1958_MONOMER. KEGG R04315.
- 2'-deoxyribonucleoside triphosphate + DNA ⇌ diphosphate(3-) + DNA in the intracellular. Deoxynucleoside triphosphate:DNA deoxynucleotidyltransferase (EC 2.7.7.31, 2.7.7.49, 2.7.7.7), encoded by MetaCyc_GC7Z_405_MONOMER or MetaCyc_GC7Z_612_MONOMER or MetaCyc_GC7Z_1244_MONOMER or MetaCyc_GC7Z_2_MONOMER or MetaCyc_GC7Z_133_MONOMER or MetaCyc_GC7Z_307_MONOMER or MetaCyc_GC7Z_1131_MONOMER or MetaCyc_GC7Z_1480_MONOMER or MetaCyc_GC7Z_1556_MONOMER. KEGG R00379.
- DNA ⇌ a nucleoside monophosphate in the intracellular. MNXR37948_i (EC 3.1.11.-), encoded by MetaCyc_GC7Z_405_MONOMER.
- H2O + a RNA-DNA hybrid ⇌ DNA + a nucleoside monophosphate in the intracellular. MNXR61655_i (EC 3.1.26.4), encoded by MetaCyc_GC7Z_945_MONOMER or MetaCyc_GC7Z_1769_MONOMER.
- DNA ⇌ DNA + a nucleoside monophosphate in the intracellular. MNXR36846_i (EC 3.1.11.2), encoded by MetaCyc_GC7Z_1543_MONOMER.
- a nucleoside monophosphate ⇌ RNase II degradation substrate mRNA in the intracellular. MNXR36848_i (EC 3.1.13.1), encoded by MetaCyc_GC7Z_1385_MONOMER.
- a tRNA precursor with a 5' extension and a long 3' trailer ⇌ a tRNA precursor with a 5' extension and a short 3' extension + a nucleoside monophosphate in the intracellular. MNXR37998_i (EC 3.1.13.1), encoded by MetaCyc_GC7Z_1385_MONOMER.
- a tRNA precursor with a 5' extension and a short 3' extension ⇌ a single-stranded RNA + a tRNA precursor with a short 3' extension in the intracellular. MNXR19665_i (EC 3.1.26.5), encoded by MetaCyc_GC7Z_1385_MONOMER or MetaCyc_GC7Z_341_MONOMER.
- a tRNA precursor with a 5' extension ⇌ a single-stranded RNA + an uncharged tRNA in the intracellular. MNXR24308_i (EC 3.1.26.5), encoded by MetaCyc_GC7Z_1385_MONOMER or MetaCyc_GC7Z_341_MONOMER.
- RNase E degradation substrate mRNA ⇌ a single-stranded RNA in the intracellular. MNXR19661_i (EC 3.1.26.12), encoded by MetaCyc_GC7Z_1385_MONOMER.
- RNase E mRNA processing substrate ⇌ RNase E processing product mRNA + a single-stranded RNA in the intracellular. MNXR24321_i (EC 3.1.26.12), encoded by MetaCyc_GC7Z_1385_MONOMER.
- 5S rRNA + 2 a single-stranded RNA ⇌ 9S rRNA in the intracellular. MNXR24322_i (EC 3.1.26.12), encoded by MetaCyc_GC7Z_1385_MONOMER.
- RNase G degradation substrate mRNA ⇌ 2 a single-stranded RNA in the intracellular. MNXR24323_i (EC 3.1.26.12), encoded by MetaCyc_GC7Z_1385_MONOMER.
- RNase III mRNA processing substrate ⇌ RNase III processing product mRNA + 2 a single-stranded RNA in the intracellular. MNXR19663_i (EC 3.1.26.3), encoded by MetaCyc_GC7Z_1385_MONOMER or MetaCyc_GC7Z_1420_MONOMER.
- a tRNA precursor with a short 3' extension ⇌ an uncharged tRNA + a nucleoside monophosphate in the intracellular. MNXR38002_i (EC 3.1.13.5), no gene assigned.
- ribonucleoside diphosphate + an uncharged tRNA ⇌ a tRNA precursor with a short 3' extension + phosphate in the intracellular. MNXR38000_i (EC 2.7.7.56), no gene assigned.
- a tRNA precursor with a 5' extension and a short 3' extension ⇌ a tRNA precursor with a 5' extension + a nucleoside monophosphate in the intracellular. MNXR38001_i (EC 3.1.13.5), no gene assigned.
- ribonucleoside diphosphate + a tRNA precursor with a 5' extension ⇌ a tRNA precursor with a 5' extension and a short 3' extension + phosphate in the intracellular. MNXR37999_i (EC 2.7.7.56), no gene assigned.
- a polycistronic tRNA precursor ⇌ a tRNA precursor with a 5' extension and a short 3' extension + a polycistronic tRNA precursor in the intracellular. MNXR24313_i (EC 3.1.26.12), encoded by MetaCyc_GC7Z_1385_MONOMER.
- a polycistronic tRNA precursor ⇌ a polycistronic tRNA precursor + a tRNA precursor with a 5' extension and a long 3' trailer in the intracellular. MNXR24306_i (EC 3.1.26.12), encoded by MetaCyc_GC7Z_1385_MONOMER.
- a tRNA precursor with a 5' extension and a long 3' trailer ⇌ a tRNA precursor with a 5' extension + a nucleoside monophosphate in the intracellular. MNXR37944_i (EC 3.1.13.1), encoded by MetaCyc_GC7Z_1385_MONOMER.
- H2O + a nucleoside monophosphate ⇌ ribonucleoside + phosphate in the intracellular. 5'-ribonucleotide phosphohydrolase (EC 3.1.3.31, 3.1.3.5), encoded by MetaCyc_GC7Z_1151_MONOMER. KEGG R07297.
- H2O + single-stranded DNA ⇌ a single-stranded oligodeoxyribonucleotide + a nucleoside monophosphate in the intracellular. MNXR61637_i (EC 3.1.11.6), encoded by MetaCyc_GC7Z_569_MONOMER or MetaCyc_GC7Z_570_MONOMER.
- H2O + DNA ⇌ a 5'-phospho terminated DNA + a 3'-hydroxy terminated DNA in the intracellular. MNXR61647_i (EC 3.1.21.7), encoded by MetaCyc_GC7Z_346_MONOMER.
- DNA + an alkylated nucleobase ⇌ an alkylated DNA + H2O in the intracellular. MNXR61738_i (EC 3.2.2.21), encoded by MetaCyc_GC7Z_2001_MONOMER.
- DNA + 2,6-diamino-5-formamido-4-hydroxypyrimidine ⇌ a DNA containing ring-opened 7-methylguanine + H2O in the intracellular. MNXR36914_i (EC 3.2.2.23), encoded by MetaCyc_GC7Z_1510_MONOMER.
- H(+) + a 1,2-diacylglycerol-3-phosphate + CTP(3-) ⇌ diphosphate(3-) + a CDP-2,3,4-saturated-diacylglycerol in the intracellular. MNXR63932_i (EC 2.7.7.41), encoded by MetaCyc_GC7Z_1491_MONOMER or MetaCyc_GC7Z_1691_MONOMER.
- diphosphate(3-) + AMP + a tRNA 2-thiouridine34 + a [TusE sulfur carrier protein]-L-cysteine ⇌ a tRNA uridine34 + a [TusE sulfur carrier protein]-S-sulfanylcysteine + ATP in the intracellular. MNXR24126_i, encoded by MetaCyc_GC7Z_2020_MONOMER.
- H(+) + 2 phosphate ⇌ diphosphate(3-) + H2O in the intracellular. diphosphate phosphohydrolase (EC 3.6.1.1), encoded by MetaCyc_GC7Z_1579_MONOMER. KEGG R00004.
- a biotinylated [BCCP monomer] + diphosphate(3-) + AMP ⇌ a [biotin-carboxyl-carrier protein monomer] + ATP + biotin in the intracellular. MNXR20176_i (EC 6.3.4.15), encoded by MetaCyc_GC7Z_1478_MONOMER.
- 2 H(+) + a citrate lyase apo-[acyl-carrier protein] + 2'-(5''-triphosphoribosyl)-3'-dephospho-CoA ⇌ diphosphate(3-) + a citrate lyase holo-[acyl-carrier protein] in the intracellular. MNXR61616_i (EC 2.7.7.61), encoded by MetaCyc_GC7Z_972_MONOMER.
- ATP + a tRNA precursor + 2 CTP(3-) ⇌ 3 diphosphate(3-) + a tRNA containing a 3' CCA end in the intracellular. MNXR24844_i (EC 2.7.7.72), encoded by MetaCyc_GC7Z_864_MONOMER.
- Dimethylallyl diphosphate + polynucleotide ⇌ diphosphate(3-) + a tRNA containing N6-dimethylallyladenosine in the intracellular. MNXR63935_i (EC 2.5.1.75), encoded by MetaCyc_GC7Z_1388_MONOMER.
- diphosphate(3-) + RNA ⇌ RNA + ribonucleoside triphosphate in the intracellular. MNXR14612_i (EC 2.7.7.48, 2.7.7.6), encoded by MetaCyc_GC7Z_107_MONOMER or MetaCyc_GC7Z_1872_MONOMER or MetaCyc_GC7Z_1873_MONOMER or MetaCyc_GC7Z_1888_MONOMER.
- RNA + H2O ⇌ a 3' phosphooligonucleotide + nucleoside 3'-phosphate in the intracellular. MNXR61660_i (EC 3.1.27.1, 3.1.27.5), encoded by MetaCyc_GC7Z_1385_MONOMER.
- RNA + ribonucleoside diphosphate ⇌ RNA + phosphate in the intracellular. MNXR17217_i (EC 2.7.7.56, 2.7.7.8), encoded by MetaCyc_GC7Z_980_MONOMER or MetaCyc_GC7Z_161_MONOMER.
- L-glutamine residue + sn-glycerol 3-phosphate(2-) ⇌ an ubiquinol + glycerone phosphate in the intracellular. MNXR63900_i (EC 1.1.5.3), no gene assigned.
- beta-D-glucose + L-glutamine residue ⇌ an ubiquinol + D-glucono-1,5-lactone in the intracellular. MNXR61961_i (EC 1.1.5.2), no gene assigned.
- succinate(2-) + L-glutamine residue ⇌ an ubiquinol + fumarate(2-) in the intracellular. MNXR64189_i (EC 1.3.5.1), no gene assigned.
- ethanol + L-glutamine residue ⇌ an ubiquinol + acetaldehyde in the intracellular. MNXR62271_i (EC 1.1.5.5), encoded by MetaCyc_GC7Z_154_MONOMER or MetaCyc_GC7Z_1764_MONOMER.
- (S)-dihydroorotate + L-glutamine residue ⇌ an ubiquinol + orotate in the intracellular. MNXR63948_i (EC 1.3.5.2, 1.3.99.11), encoded by MetaCyc_GC7Z_584_MONOMER.
- orotate + a menaquinol ⇌ (S)-dihydroorotate + a menaquinone in the intracellular. MNXR52443_i (EC 1.3.5.2), encoded by MetaCyc_GC7Z_584_MONOMER.
- succinate(2-) + a menaquinone ⇌ a menaquinol + fumarate(2-) in the intracellular. MNXR52112_i (EC 1.3.5.4), no gene assigned.
- a menaquinol + oxaloacetate ⇌ a menaquinone + (S)-malate in the intracellular. MNXR52452_i (EC 1.1.5.4), no gene assigned.
- L-canavanine + fumarate(2-) ⇌ canavaninosuccinate in the intracellular. MNXR22505_i (EC 4.3.2.1), encoded by MetaCyc_GC7Z_340_MONOMER.
- orotate + an electron-transfer-related quinol ⇌ (S)-dihydroorotate + an electron-transfer-related quinone in the intracellular. MNXR49242_i (EC 1.3.5.2), encoded by MetaCyc_GC7Z_584_MONOMER.
- pyruvate + an electron-transfer-related quinol ⇌ an electron-transfer-related quinone + (R)-lactate in the intracellular. MNXR49244_i (EC 1.1.5.-), no gene assigned.
- 4-fluoro-L-threonine zwitterion + acetaldehyde ⇌ L-threonine zwitterion + fluoroacetaldehyde in the intracellular. fluoroacetaldehyde:L-threonine aldehydetransferase (EC 2.2.1.8), no gene assigned. KEGG R07247.
- H(+) + ADP + 3-(3-sn-phosphatidyl)-sn-glycerol 1-phosphate ⇌ ATP + sn-glycerol 3-phosphate(2-) in the intracellular. MNXR63889_i, encoded by MetaCyc_GC7Z_1446_MONOMER.
- hexadecanedioyl-CoA: C37H60N7O19P3S + sn-glycerol 3-phosphate(2-) ⇌ CoA + 1-C16:0-DCA-2-LPA: C19H35O9P in the intracellular. RXN-13805, encoded by MetaCyc_GC7Z_1150_MONOMER.
- sn-glycerol 1-phosphate(2-) + a diacylglycerol prolipoprotein ⇌ a prolipoprotein + sn-glycerol 3-phosphate(2-) in the intracellular. MNXR63856_i, encoded by MetaCyc_GC7Z_728_MONOMER.
- a prolipoprotein + H2O ⇌ a cleaved lipoprotein signal peptide + lipoprotein in the intracellular. MNXR61799_i (EC 3.4.23.36), encoded by MetaCyc_GC7Z_532_MONOMER or MetaCyc_GC7Z_1127_MONOMER or MetaCyc_GC7Z_1555_MONOMER or MetaCyc_GC7Z_819_MONOMER.
- H(+) + butyrate + 1,2-dibutyrin ⇌ tributyrin + H2O in the intracellular. MNXR10776_i (EC 3.1.1.13, 3.1.1.2, 3.1.1.3), no gene assigned.
- phosphate + propanoyl-CoA ⇌ CoA + propanoyl phosphate in the intracellular. MNXR62082_i (EC 2.3.1.-), encoded by MetaCyc_GC7Z_43_MONOMER.
- H(+) + isobutyryl-CoA + FAD ⇌ H(+) + FADH2 + methylacrylyl-CoA in the intracellular. MNXR62024_i (EC 1.3.8.-), no gene assigned.
- H2O + methylacrylyl-CoA ⇌ 3-hydroxy-2-methylpropanoyl-CoA(4-) in the intracellular. MNXR62029_i (EC 4.2.1.17), encoded by MetaCyc_GC7Z_1634_MONOMER.
- H(+) + CoA + 3-hydroxy-2-isobutyrate ⇌ 3-hydroxy-2-methylpropanoyl-CoA(4-) + H2O in the intracellular. 3-Hydroxy-2-methylpropanoyl-CoA hydrolase (EC 3.1.2.4), encoded by MetaCyc_GC7Z_1634_MONOMER. KEGG R03352.
- H2O + hypoxanthine ⇌ 6,8-dihydroxypurine in the intracellular. MNXR23436_i, no gene assigned.
- H2O + 8-hydroxypurine ⇌ 6,8-dihydroxypurine in the intracellular. MNXR23439_i, no gene assigned.
- H2O + 6,8-dihydroxypurine ⇌ 4 H(+) + urate in the intracellular. MNXR63612_i, no gene assigned.
- uracil + an AP(apurinic or apyrimidinic) site created by glycosylic bond cleavage ⇌ a DNA with uracil in the intracellular. MNXR24137_i (EC 3.2.2.27), encoded by MetaCyc_GC7Z_1153_MONOMER.
- H(+) + queuine + a guanine34 in tRNA ⇌ guanine + queuosine at position 34 of a tRNA in the intracellular. MNXR62085_i (EC 2.4.2.29), encoded by MetaCyc_GC7Z_310_MONOMER.
- an epoxyqueuosine34 in tRNA ⇌ queuosine at position 34 of a tRNA in the intracellular. MNXR49556_i, encoded by MetaCyc_GC7Z_1256_MONOMER.
- 2 D-phenylalanyl-L-prolyl-L-valyl-L-ornithyl-L-leucyl-[NRPS-pcp] ⇌ 2 an NRPS containing a [peptidyl-carrier-protein] domain + gramicidin S in the intracellular. MNXR63801_i, encoded by MetaCyc_GC7Z_1268_MONOMER.
- 2 Fe(2+) + 2 dioxygen ⇌ 2 Fe(3+) + 2 superoxide in the intracellular. MNXR22215_i, no gene assigned.
- H(+) + Fe(2+) + hydrogen peroxide ⇌ Fe(3+) + H2O + hydroxyl in the intracellular. MNXR62621_i, no gene assigned.
- H(+) + 8-oxo-dGTP ⇌ dGTP(3-) + hydroxyl in the intracellular. MNXR62372_i, no gene assigned.
- H(+) + 8-oxo-GTP ⇌ GTP + hydroxyl in the intracellular. MNXR62371_i, no gene assigned.
- H2O + dGTP(3-) + an oxidized flavodoxin ⇌ a reduced flavodoxin + GTP in the intracellular. MNXR24366_i, no gene assigned.
- H2O + dATP + an oxidized flavodoxin ⇌ ATP + a reduced flavodoxin in the intracellular. MNXR24365_i, no gene assigned.
- H2O + dCTP(3-) + an oxidized flavodoxin ⇌ a reduced flavodoxin + CTP(3-) in the intracellular. MNXR24363_i, no gene assigned.
- H2O + an oxidized flavodoxin + dUTP(3-) ⇌ UTP (3-) + a reduced flavodoxin in the intracellular. MNXR24364_i, no gene assigned.